One subsystem of SRR9219907.asm1 (Gibbons-Lab/2021_microbiome_course_data), a genome-scale metabolic model of an organism or community that the file does not name: 5 reactions and 8 genes.
The model file names no subsystems; reactions are grouped by the subsystem or pathway that their identifiers have in BiGG, VMH, KEGG or MetaCyc, so a group may be only a fragment of its pathway.

1. L-Tryptophan decarboxy-lyase, EC 4.1.1.28
   H+ + L-Tryptophan → CO2 + Tryptamine cytosol  (cytosol)
   Rhea 30339, 30340; KEGG R00685; MetaNetX MNXR101250

2. Tryptamine:oxygen oxidoreductase(deaminating)(flavin-containing), EC 1.4.3.21, 1.4.3.22, 1.4.3.4, 1.4.3.5, 1.4.3.6, 1.5.3.17
   H2O + O2 + Tryptamine cytosol → Hydrogen peroxide + Indole 3 acetaldehyde + Ammonium  (cytosol)
   Genes: k141_924_12
   KEGG R02173; MetaNetX MNXR104952

3. Aldehyde dehydrogenase (indole-3-acetaldehyde, NAD), EC 1.2.1.3
   H2O + Indole 3 acetaldehyde + NAD+ → 2 H+ + Indole 3 acetate + NADH  (cytosol)
   Genes: k141_1065_51 or k141_993_6
   Rhea 30867, 30868; KEGG R02678; MetaNetX MNXR95744

4. ODH2E
   2 Oxoadipate + CoA + NAD+ → CO2 + Glutaryl-CoA mitochondria + NADH  (cytosol)
   Genes: k141_150_24

5. Tryptophan transaminase, EC 2.6.1.27
   2-Oxoglutarate + L-Tryptophan ⇌ L-Glutamate + Indolepyruvate  (cytosol)
   Genes: k141_179_21 or k141_179_93 or k141_669_47 or k141_824_20
   Rhea 14093, 14094; KEGG R00684; MetaNetX MNXR104947

Subsystem: Tryptophan metabolism